Butanoate metabolism in Oceanithermus profundus DSM 14977
Subsystem of KBase model GCF_000183745.1, a genome-scale metabolic model of Oceanithermus profundus DSM 14977. It holds 3 reactions and 7 genes.
The model file names no subsystems; reactions are grouped by the subsystem or pathway that their identifiers have in BiGG, VMH, KEGG or MetaCyc, so a group may be only a fragment of its pathway.

1. Acetoacetate:CoA ligase (AMP-forming) (rxn00988_c0), EC 6.2.1.16
   ATP + CoA + Acetoacetate -> PPi + AMP + H+ + Acetoacetyl-CoA  (cytosol)
   Genes: OCEPR_RS07435 or (OCEPR_RS04680 and OCEPR_RS06130 and OCEPR_RS11055 and OCEPR_RS04685)
   KEGG R01357

2. butanoyl-CoA:phosphate butanoyltransferase (rxn00871_c0), EC 2.3.1.19
   Phosphate + Butyryl-CoA <-> CoA + Butanoylphosphate  (cytosol)
   Genes: OCEPR_RS06620
   KEGG R01174

3. ATP:butanoate 1-phosphotransferase (rxn01236_c0), EC 2.7.2.7
   ATP + Butyrate <-> ADP + Butanoylphosphate  (cytosol)
   Genes: OCEPR_RS06615
   KEGG R01688

Genes: OCEPR_RS07435, OCEPR_RS04680, OCEPR_RS06130, OCEPR_RS11055, OCEPR_RS04685, OCEPR_RS06620, OCEPR_RS06615